Styrene degradation - Lacticaseibacillus paracasei subsp. paracasei
KEGG pathway lpap00643
Organism: Lacticaseibacillus paracasei subsp. paracasei (Prokaryotes > Bacteria > Bacilli > Lacticaseibacillus)
Derived from the reference map by orthology, which does not show that the pathway is active here.
Class: Metabolism > Xenobiotics biodegradation and metabolism

[Reactions]
* Acrylamide => Acrylic acid. Acrylic acid + Ammonia <=> Acrylamide + H2O (R05551, EC 3.5.1.4). Catalysed by amidase: LBPC_2213.
* 3-Vinylcatechol => 2-Hydroxy-6-oxoocta-2,4,7-trienoate. 3-Vinylcatechol + Oxygen <=> 2-Hydroxy-6-oxoocta-2,4,7-trienoate (R05404, EC 1.13.11.2). Catalysed by catechol 2,3-dioxygenase: LBPC_1075.
* 2-Phenylacetamide => Phenylacetic acid. 2-Phenylacetamide + H2O <=> Phenylacetic acid + Ammonia (R02540, EC 3.5.1.4). Catalysed by amidase: LBPC_2213.
